Organism: Escherichia coli
Category: Metabolic

Summary
Phospholipids are membrane components in E. coli. The major phospholipids of E. coli are phosphatidylethanolamine, phosphatidylglycerol and cardiolipin. All phospholipids contain sn-glycerol-3-phosphate esterified with fatty acids at the sn-1 and sn-2 positions. The reaction starts from a glycerone phosphate (dihydroxyacetone phosphate) produced in glycolysis. The glycerone phosphate is transformed to a sn-glycerol 3-phosphate (glycerol 3 phosphate) by NADPH driven glycerol-3-phosphate dehydrogenase. Sn-glycerol 3-phosphate is transformed to a 1-acyl-sn-glycerol 3-phosphate(1-oleyl-2-lyso-phosphatidate , 1-palmitoylglycerol 3-phosphate , 1-stearoyl-sn-glycerol 3-phosphate). This can be achieve by a sn-glycerol-3-phosphate 1-0-acyltransferase that interacts either with a long-chain acyl-CoA or with an acyl-[acp]. The 1-acyl-sn-glycerol 3-phosphate is transformed into a 1,2-diacyl-sn-glycerol 3-phosphate through a 1-acylglycerol-3-phosphate O-acyltransferase. This compound is then converted into a CPD-diacylglycerol through a CTP (phosphatidate cytididyltransferase. CPD-diacylglycerol can be transformed either to a L-1-phosphatidylserine or a L-1-phosphatidylglycerol-phosphate through a phosphatidylserine synthase or a phosphatidylglycerophosphate synthase respectively. The L-1-phosphatidylserine transforms into L-1-phosphatidylethanolamine through a phosphatidylserine decarboxylase, o the other hand L-1-phosphatidylglycerol-phosphate gets transformed into a L-1-phosphatidyl-glycerol through a phosphatidylglycerophosphatase. These 2 products combines produce a cardiolipin and a ethanolamine. The L-1 phosphatidyl-glycerol can also interact with cardiolipin synthase resulting in a glycerol and a cardiolipin.

References
PMID 26443744

Pathway: Phospholipid Biosynthesis CL(15:1(9Z)/15:1(11Z)/18:0/24:0) (PW761394)